One subsystem of Path2Models BMID000000142346, a genome-scale metabolic model of Alteromonas macleodii ATCC 27126: 21 reactions and 21 genes.
The model assigns no subsystems; reactions are grouped by the KEGG pathway of their KEGG reaction, so a group may be only a fragment of its pathway. Arrows are two-way because the pipeline did not curate directions.

1. D-fructose-1,6-bisphosphate D-glyceraldehyde-3-phosphate-lyase (glycerone-phosphate-forming), EC 4.1.2.13
   D-fructofuranose 1,6-bisphosphate(4-) <=> D-glyceraldehyde 3-phosphate + glycerone phosphate  (intracellular)
   Genes: MASE_03585
   KEGG R01068, R01070

2. 2-dehydro-3-deoxy-D-gluconate-6-phosphate D-glyceraldehyde-3-phosphate-lyase, EC 4.1.2.-, 4.1.2.14
   pyruvate + D-glyceraldehyde 3-phosphate <=> 2-dehydro-3-deoxy-6-phosphonato-D-gluconate(3-)  (intracellular)
   Genes: MASE_04160 or MASE_11170
   KEGG R05605

3. ATP:2-dehydro-3-deoxy-D-gluconate 6-phosphotransferase, EC 2.7.1.45
   H(+) + 2-dehydro-3-deoxy-6-phosphonato-D-gluconate(3-) + ADP <=> ATP + 2-dehydro-3-deoxy-D-gluconate  (intracellular)
   Genes: MASE_04155 or MASE_11320
   KEGG R01541

4. 6-Phospho-D-gluconate hydro-lyase(2-dehydro-3-deoxy-6-phospho-D-gluconate-forming), EC 4.2.1.12
   H2O + 2-dehydro-3-deoxy-6-phosphonato-D-gluconate(3-) <=> 6-phosphonatooxy-D-gluconate  (intracellular)
   Genes: MASE_11180
   KEGG R02036

5. 6-phospho-D-gluconate:NADP+ 2-oxidoreductase (decarboxylating), EC 1.1.1.-, 1.1.1.44
   CO(2) + D-ribulose 5-phosphate(2-) + NADPH <=> 6-phosphonatooxy-D-gluconate + NADP(+)  (intracellular)
   Genes: MASE_11140
   KEGG R01528

6. 6-Phospho-D-glucono-1,5-lactone lactonohydrolase, EC 3.1.1.31
   H2O + 6-O-phosphono-D-glucono-1,5-lactone <=> H(+) + 6-phosphonatooxy-D-gluconate  (intracellular)
   Genes: MASE_11185
   KEGG R02035

7. ATP:D-Gluconate 6-phosphotransferase, EC 2.7.1.12
   H(+) + 6-phosphonatooxy-D-gluconate + ADP <=> ATP + D-gluconate  (intracellular)
   Genes: MASE_16170
   KEGG R01737

8. D-glucose-6-phosphate:NADP+ 1-oxidoreductase, EC 1.1.1.49
   H(+) + 6-O-phosphono-D-glucono-1,5-lactone + NADPH <=> NADP(+) + beta-D-glucose 6-phosphate(2-)  (intracellular)
   Genes: MASE_11190
   KEGG R00835, R02736

9. alpha-D-Glucose 6-phosphate ketol-isomerase, EC 5.1.3.15, 5.3.1.9
   alpha-D-glucose 6-phosphate(2-) <=> beta-D-glucose 6-phosphate(2-)  (intracellular)
   Genes: MASE_11165
   KEGG R02739

10. Sedoheptulose-7-phosphate:D-glyceraldehyde-3-phosphate glycolaldehyde transferase, EC 2.2.1.1
   sedoheptulose 7-phosphate(2-) + D-glyceraldehyde 3-phosphate <=> D-xylulose 5-phosphate(2-) + D-ribose 5-phosphate  (intracellular)
   Genes: MASE_03570
   KEGG R01641

11. ATP:D-ribose-5-phosphate diphosphotransferase, EC 2.7.6.1
   H(+) + AMP + 5-phosphoribosyl diphosphate <=> ATP + D-ribose 5-phosphate  (intracellular)
   Genes: MASE_06860
   KEGG R01049

12. ATP:D-ribose 5-phosphotransferase, EC 2.7.1.15
   H(+) + ADP + D-ribose 5-phosphate <=> ATP + beta-D-ribose  (intracellular)
   Genes: MASE_13935
   KEGG R01051

13. D-ribose-5-phosphate aldose-ketose-isomerase, EC 5.3.1.20, 5.3.1.6
   D-ribulose 5-phosphate(2-) <=> D-ribose 5-phosphate  (intracellular)
   Genes: MASE_13960
   KEGG R01056

14. D-Ribose 1,5-phosphomutase, EC 5.4.2.2, 5.4.2.7
   alpha-D-ribose 1-phosphate(2-) <=> D-ribose 5-phosphate  (intracellular)
   Genes: MASE_06975
   KEGG R01057

15. D-Ribulose-5-phosphate 3-epimerase, EC 5.1.3.1
   D-xylulose 5-phosphate(2-) <=> D-ribulose 5-phosphate(2-)  (intracellular)
   Genes: MASE_01670
   KEGG R01529

16. D-Fructose 6-phosphate:D-glyceraldehyde-3-phosphate glycolaldehyde transferase, EC 2.2.1.1
   D-xylulose 5-phosphate(2-) + D-erythrose 4-phosphate(2-) <=> D-glyceraldehyde 3-phosphate + beta-D-fructofuranose 6-phosphate(2-)  (intracellular)
   Genes: MASE_03570
   KEGG R01067, R01830

17. sedoheptulose-7-phosphate:D-glyceraldehyde-3-phosphate glyceronetransferase, EC 2.2.1.2
   D-erythrose 4-phosphate(2-) + beta-D-fructofuranose 6-phosphate(2-) <=> sedoheptulose 7-phosphate(2-) + D-glyceraldehyde 3-phosphate  (intracellular)
   Genes: MASE_14510 or MASE_19185
   KEGG R01827, R08575

18. ATP:D-fructose-6-phosphate 1-phosphotransferase, EC 2.7.1.11
   H(+) + D-fructofuranose 1,6-bisphosphate(4-) + ADP <=> ATP + beta-D-fructofuranose 6-phosphate(2-)  (intracellular)
   Genes: MASE_09410 or MASE_00805
   KEGG R00756, R04779

19. D-Fructose-1,6-bisphosphate 1-phosphohydrolase, EC 3.1.3.11
   H2O + D-fructofuranose 1,6-bisphosphate(4-) <=> beta-D-fructofuranose 6-phosphate(2-) + phosphate  (intracellular)
   Genes: MASE_00805 or MASE_09410
   KEGG R00762, R04780

20. ADP:D-fructose-6-phosphate 1-phosphotransferase, EC 2.7.1.146
   H(+) + AMP + D-fructofuranose 1,6-bisphosphate(4-) <=> ADP + beta-D-fructofuranose 6-phosphate(2-)  (intracellular)
   Genes: MASE_00805 or MASE_09410
   KEGG R05805, R09084

21. R02750, EC 2.7.1.15
   H(+) + 2-deoxy-D-ribofuranose 5-phosphate(2-) + ADP <=> ATP + Deoxyribose  (intracellular)
   Genes: MASE_13935
   KEGG R02750

Genes: MASE_03585, MASE_09410, MASE_00805, MASE_11165, MASE_04160, MASE_11170, MASE_13935, MASE_06860, MASE_03570, MASE_13960, MASE_01670, MASE_11140, MASE_11185, MASE_11190, MASE_04155, MASE_11320, MASE_11180, MASE_16170, MASE_14510, MASE_19185, MASE_06975

Subsystem: Pentose phosphate pathway